Thiamine metabolism in Aeromonas veronii
Subsystem of KBase model GCF_001593245.1, a genome-scale metabolic model of Aeromonas veronii. It holds 6 reactions and 4 genes.
The model file names no subsystems; reactions are grouped by the subsystem or pathway that their identifiers have in BiGG, VMH, KEGG or MetaCyc, so a group may be only a fragment of its pathway.

- ATP + Toxopyrimidine <-> ADP + H+ + 4-Amino-5-phosphomethyl-2-methylpyrimidine in the cytosol. ATP:4-amino-5-hydroxymethyl-2-methylpyrimidine 5-phosphotransferase (EC 2.7.1.49), encoded by AMS64_RS21170.
- ATP + H+ + 4-Amino-5-phosphomethyl-2-methylpyrimidine <-> ADP + 4-Amino-2-methyl-5-diphosphomethylpyrimidine in the cytosol. ATP:4-amino-2-methyl-5-phosphomethylpyrimidine phosphotransferase (EC 2.7.4.7), encoded by AMS64_RS21170.
- 4-Methyl-5--2-phosphoethyl-thiazole + 4-Amino-2-methyl-5-diphosphomethylpyrimidine <-> PPi + Thiamine phosphate in the cytosol. 2-methyl-4-amino-5-hydroxymethylpyrimidine-diphosphate:4-methyl-5-(2-phosphoethyl)-thiazole 2-methyl-4-aminopyridine-5-methenyltransferase (EC 2.5.1.3), encoded by AMS64_RS21170.
- ATP + H+ + Thiamine phosphate <-> ADP + TPP in the cytosol. ATP:thiamin-phosphate phosphotransferase (EC 2.7.4.16), encoded by AMS64_RS18900.
- ATP + Thiamin <-> ADP + H+ + Thiamine phosphate in the cytosol. ATP:thiamine phosphotransferase (EC 2.7.1.89), encoded by AMS64_RS15270.
- Pyruvate + H+ + Glyceraldehyde3-phosphate -> CO2 + 1-deoxy-D-xylulose5-phosphate in the cytosol. 1-Deoxy-D-xylulose-5-phosphate pyruvate-lyase (carboxylating) (EC 2.2.1.7), encoded by AMS64_RS18870.